One subsystem of AGORA2 Escherichia coli PA34, a genome-scale metabolic model of Escherichia coli PA34, version 2.01: 19 reactions and 22 genes.

1. D-Fructose 1-Phosphate D-Glyceraldehyde-3-Phosphate-Lyase, EC 4.1.2.13
   D-Fructose 1-phosphate <=> Dihydroxyacetone phosphate + D-Glyceraldehyde  (cytosol)
   Genes: BD44_RS07190

2. L-fuculose 1-phosphate aldolase, EC 4.1.2.17
   L-Fuculose 1-phosphate <=> Dihydroxyacetone phosphate + (S)-lactaldehyde  (cytosol)
   Genes: BD44_RS07865

3. Rhamnulose-1-phosphate aldolase, EC 4.1.2.19
   L-Rhamnulose 1-phosphate <=> Dihydroxyacetone phosphate + (S)-lactaldehyde  (cytosol)
   Genes: BD44_RS02205

4. L-fucose isomerase, EC 5.3.1.25
   L-fucose <=> L-fuculose  (cytosol)
   Genes: BD44_RS07855

5. L-fuculokinase, EC 2.7.1.51
   ATP + L-fuculose => ADP + L-Fuculose 1-phosphate + H+  (cytosol)
   Genes: BD44_RS07850

6. Hexokinase (D-Mannose:ATP), EC 2.7.1.1, 2.7.1.7
   ATP + D-Mannose => ADP + H+ + D-Mannose 6-phosphate  (cytosol)

7. Mannose-6-Phosphate Isomerase, EC 5.3.1.8
   D-Mannose 6-phosphate <=> D-Fructose 6-phosphate  (cytosol)
   Genes: BD44_RS14410 or BD44_RS11895 or BD44_RS11980

8. mannitol-1-phosphate 5-dehydrogenase, EC 1.1.1.17
   D-Mannitol 1-phosphate + NAD+ <=> D-Fructose 6-phosphate + H+ + NADH  (cytosol)
   Genes: BD44_RS03925

9. sorbitol-6-phosphate dehydrogenase, EC 1.1.1.140
   NAD+ + D-Sorbitol 6-phosphate <=> D-Fructose 6-phosphate + H+ + NADH  (cytosol)
   Genes: BD44_RS01600 or BD44_RS08340

10. Phosphomannomutase, EC 5.4.2.8
   D-Mannose 1-phosphate <=> D-Mannose 6-phosphate  (cytosol)
   Genes: BD44_RS11985 or BD44_RS11900

11. Mannose-1-Phosphate Guanylyltransferase (GDP), EC 2.7.7.22
   GDP + H+ + D-Mannose 1-phosphate => GDP-alpha-D-mannose(2-) + phosphate  (cytosol)
   Genes: BD44_RS11980 or BD44_RS11895

12. GDP-D-Mannose Dehydratase, EC 4.2.1.47
   GDP-alpha-D-mannose(2-) => GDP-4-dehydro-6-deoxy-alpha-D-mannose(2-) + H2O  (cytosol)
   Genes: BD44_RS11875 or BD44_RS11965

13. GDP-L-Fucose Synthase, EC 1.1.1.271
   GDP-4-dehydro-6-deoxy-alpha-D-mannose(2-) + H+ + NADPH => GDP-L-fucose(2-) + NADP+  (cytosol)
   Genes: BD44_RS11880 or BD44_RS11970

14. Alpha-galactosidase (EC 3.2.1.22)
   H2O + mannotriose (beta-1,4) <=> D-Galactose + Melibiose  (cytosol)
   Genes: BD44_RS01035

15. L-rhamnose isomerase, EC 5.3.1.14
   L-Rhamnose <=> L-Rhamnulose  (cytosol)
   Genes: BD44_RS02200

16. rhamnulokinase, EC 2.7.1.5
   ATP + L-Rhamnulose => ADP + H+ + L-Rhamnulose 1-phosphate  (cytosol)
   Genes: BD44_RS02195

17. L-sorbose 1-phosphate reductase, EC 1.1.1.-
   NADPH + L-Sorbose 1-phosphate <=> NADP+ + D-Sorbitol 6-phosphate  (cytosol)
   Genes: BD44_RS01625

18. xylose isomerase, EC 5.3.1.5
   D-glucose <=> D-Fructose  (cytosol)
   Genes: BD44_RS04050

19. Hexokinase (D-Fructose:ATP), EC 2.7.1.1, 2.7.1.4
   ATP + D-Fructose => ADP + D-Fructose 6-phosphate + H+  (cytosol)

Genes: BD44_RS07190, BD44_RS07855, BD44_RS07850, BD44_RS07865, BD44_RS11880, BD44_RS11970, BD44_RS11875, BD44_RS11965, BD44_RS03925, BD44_RS11980, BD44_RS11895, BD44_RS14410, BD44_RS01035, BD44_RS11985, BD44_RS11900, BD44_RS02200, BD44_RS02195, BD44_RS02205, BD44_RS01600, BD44_RS08340, BD44_RS01625, BD44_RS04050

Subsystem: Fructose and mannose metabolism